One subsystem of Achromobacter xylosoxidans JMCD_G1432 (cristalzucsd/Achromobacter_xylosoxidans), a genome-scale metabolic model of Achromobacter xylosoxidans: 189 reactions and 158 genes.
The model file names no subsystems; reactions are grouped by the subsystem or pathway that their identifiers have in BiGG, VMH, KEGG or MetaCyc, so a group may be only a fragment of its pathway.

1. 3,4-Dihydroxy-2-butanone-4-phosphate synthase, EC 4.1.99.12
   D-Ribulose 5-phosphate → H+ + 3,4-dihydroxy-2-butanone 4-phosphate + Formate  (cytoplasm)
   Genes: fig|222.466.peg.2042 or fig|222.466.peg.920

2. Riboflavin synthase, EC 2.5.1.9, 2.5.1.78
   4-(1-D-Ribitylamino)-5-aminouracil + 3,4-dihydroxy-2-butanone 4-phosphate → 6,7-Dimethyl-8-(1-D-ribityl)lumazine + Phosphate + 2 H2O  (cytoplasm)
   Genes: fig|222.466.peg.5600 or fig|222.466.peg.2044

3. Riboflavin synthase, EC 2.5.1.9
   2 6,7-Dimethyl-8-(1-D-ribityl)lumazine → 4-(1-D-Ribitylamino)-5-aminouracil + Riboflavin  (cytoplasm)
   Genes: fig|222.466.peg.5600

4. Riboflavin kinase, EC 2.7.1.26
   ATP + Riboflavin → H+ + ADP + FMN  (cytoplasm)
   Genes: fig|222.466.peg.3810

5. FMN adenylyltransferase, EC 2.7.7.2
   H+ + ATP + FMN → Diphosphate + FAD  (cytoplasm)
   Genes: fig|222.466.peg.3810

6. FMN reductase, EC 1.5.1.41, 1.5.1.42, 1.5.1.36, 1.5.1.39, 1.5.1.-
   H+ + FMN + NADH → NAD+ + Reduced FMN  (cytoplasm)
   Genes: fig|222.466.peg.6121 or fig|222.466.peg.590

7. FMN reductase, EC 1.5.1.38, 1.5.1.39, 1.5.1.-
   H+ + FMN + NADPH → NADP+ + Reduced FMN  (cytoplasm)
   Genes: fig|222.466.peg.590

8. Flavin reductase, EC 1.5.1.41, 1.5.1.30
   H+ + Riboflavin + NADPH → NADP+ + Reduced riboflavin  (cytoplasm)
   Genes: fig|222.466.peg.6121 or fig|222.466.peg.2236

9. Flavin reductase (NAD), EC 1.5.1.41, 1.5.1.36
   H+ + Riboflavin + NADH → NAD+ + Reduced riboflavin  (cytoplasm)
   Genes: fig|222.466.peg.6121

10. Glutathione oxidoreductase, EC 1.8.1.7
   H+ + NADPH + Oxidized glutathione ⇌ 2 Reduced glutathione + NADP+  (cytoplasm)
   Genes: fig|222.466.peg.5787

11. Formaldehyde glutathione ligase (spontaneous), EC 4.4.1.22
   Reduced glutathione + Formaldehyde ⇌ Hydroxymethylglutathione  (cytoplasm)
   Genes: none (spontaneous)

12. Formaldehyde dehydrogenase, EC 1.1.1.284
   NAD+ + Hydroxymethylglutathione ⇌ H+ + S-Formylglutathione + NADH  (cytoplasm)
   Genes: fig|222.466.peg.642

13. S-Formylglutathione hydralase, EC 3.1.2.12
   H2O + S-Formylglutathione → H+ + Reduced glutathione + Formate  (cytoplasm)
   Genes: fig|222.466.peg.734 or fig|222.466.peg.733

14. NAD diphosphatase, EC 3.6.1.22, 3.6.1.9
   NAD+ + H2O → 2 H+ + NMN + AMP  (cytoplasm)
   Genes: fig|222.466.peg.6838

15. Nicotinamide-nucleotide amidase, EC 3.5.1.42
   H2O + NMN → Ammonium + Nicotinate D-ribonucleotide  (cytoplasm)
   Genes: fig|222.466.peg.3365 or fig|222.466.peg.2048

16. Hydroxymethylpyrimidine kinase (ATP), EC 2.7.1.49
   ATP + 4-Amino-5-hydroxymethyl-2-methylpyrimidine → H+ + 4-Amino-2-methyl-5-phosphomethylpyrimidine + ADP  (cytoplasm)
   Genes: fig|222.466.peg.391 or fig|222.466.peg.264

17. Phosphomethylpyrimidine kinase, EC 2.7.4.7
   4-Amino-2-methyl-5-phosphomethylpyrimidine + ATP → ADP + 2-Methyl-4-amino-5-hydroxymethylpyrimidine diphosphate  (cytoplasm)
   Genes: fig|222.466.peg.391 or fig|222.466.peg.264

18. Thiamine-phosphate diphosphorylase, EC 2.5.1.3
   H+ + 2-Methyl-4-amino-5-hydroxymethylpyrimidine diphosphate + 4-Methyl-5-(2-phosphoethyl)-thiazole → Diphosphate + Thiamin monophosphate  (cytoplasm)
   Genes: fig|222.466.peg.265

19. Thiamine-phosphate kinase, EC 2.7.4.16
   ATP + Thiamin monophosphate → Thiamine diphosphate + ADP  (cytoplasm)
   Genes: fig|222.466.peg.2046

20. 2-Methyl-4-amino-5-hydroxymethylpyrimidine diphosphatase
   H2O + 2-Methyl-4-amino-5-hydroxymethylpyrimidine diphosphate → H+ + 4-Amino-2-methyl-5-phosphomethylpyrimidine + Phosphate  (cytoplasm)
   Genes: fig|222.466.peg.5667

21. NAD kinase, EC 2.7.1.23
   NAD+ + ATP → H+ + ADP + NADP+  (cytoplasm)
   Genes: fig|222.466.peg.7129

22. Isochorismate synthase, EC 5.4.4.2
   Chorismate → Isochorismate  (cytoplasm)
   Genes: fig|222.466.peg.7248

23. Isochorismatase, EC 3.3.2.1
   Isochorismate + H2O → Pyruvate + 2,3-Dihydro-2,3-dihydroxybenzoate  (cytoplasm)
   Genes: fig|222.466.peg.271 or fig|222.466.peg.7208 or fig|222.466.peg.3656

24. 1-deoxy-D-xylulose 5-phosphate synthase, EC 2.2.1.7
   H+ + Glyceraldehyde 3-phosphate + Pyruvate → 1-deoxy-D-xylulose 5-phosphate + CO2  (cytoplasm)
   Genes: fig|222.466.peg.6443

25. 1-deoxy-D-xylulose reductoisomerase, EC 1.1.1.267
   H+ + 1-deoxy-D-xylulose 5-phosphate + NADPH → 2-C-methyl-D-erythritol 4-phosphate + NADP+  (cytoplasm)
   Genes: fig|222.466.peg.5409

26. 2-C-methyl-D-erythritol 4-phosphate cytidylyltransferase, EC 2.7.7.60
   H+ + CTP + 2-C-methyl-D-erythritol 4-phosphate → 4-(cytidine 5'-diphospho)-2-C-methyl-D-erythritol + Diphosphate  (cytoplasm)
   Genes: fig|222.466.peg.6855

27. 4-(cytidine 5'-diphospho)-2-C-methyl-D-erythritol kinase, EC 2.7.1.148
   4-(cytidine 5'-diphospho)-2-C-methyl-D-erythritol + ATP → H+ + 2-phospho-4-(cytidine 5'-diphospho)-2-C-methyl-D-erythritol + ADP  (cytoplasm)
   Genes: fig|222.466.peg.1996

28. 2-C-methyl-D-erythritol 2,4-cyclodiphosphate synthase, EC 4.6.1.12
   2-phospho-4-(cytidine 5'-diphospho)-2-C-methyl-D-erythritol → 2-C-methyl-D-erythritol 2,4-cyclodiphosphate + CMP  (cytoplasm)
   Genes: fig|222.466.peg.6854

29. 2C-methyl-D-erythritol 2,4 cyclodiphosphate dehydratase
   2 Flavodoxin reduced + H+ + 2-C-methyl-D-erythritol 2,4-cyclodiphosphate → H2O + 2 Flavodoxin semi oxidized + 1-hydroxy-2-methyl-2-(E)-butenyl 4-diphosphate  (cytoplasm)
   Genes: fig|222.466.peg.6097

30. 1-hydroxy-2-methyl-2-(E)-butenyl 4-diphosphate reductase (dmpp), EC 1.17.1.2
   H+ + 1-hydroxy-2-methyl-2-(E)-butenyl 4-diphosphate + NADH → NAD+ + H2O + Dimethylallyl diphosphate  (cytoplasm)
   Genes: fig|222.466.peg.6498

31. Dimethylallyltranstransferase, EC 2.5.1.1
   Isopentenyl diphosphate + Dimethylallyl diphosphate → Geranyl diphosphate + Diphosphate  (cytoplasm)
   Genes: fig|222.466.peg.6444 or fig|222.466.peg.1485

32. Geranyltranstransferase, EC 2.5.1.10
   Geranyl diphosphate + Isopentenyl diphosphate → Diphosphate + Farnesyl diphosphate  (cytoplasm)
   Genes: fig|222.466.peg.6444

33. Undecaprenyl diphosphate synthase, EC 2.5.1.31
   Farnesyl diphosphate + 8 Isopentenyl diphosphate → 8 Diphosphate + Undecaprenyl diphosphate  (cytoplasm)
   Genes: fig|222.466.peg.5411

34. Heme O synthase, EC 2.5.1.-
   Farnesyl diphosphate + H2O + Protoheme → Diphosphate + Heme O  (cytoplasm)
   Genes: fig|222.466.peg.718

35. Octaprenyl pyrophosphate synthase, EC 2.5.1.90
   Farnesyl diphosphate + 5 Isopentenyl diphosphate → All-trans-Octaprenyl diphosphate + 5 Diphosphate  (cytoplasm)
   Genes: fig|222.466.peg.1485

36. Hydroxybenzoate octaprenyltransferase, EC 2.5.1.39
   4-Hydroxybenzoate + All-trans-Octaprenyl diphosphate → Diphosphate + 3-Octaprenyl-4-hydroxybenzoate  (cytoplasm)
   Genes: fig|222.466.peg.1180

37. Octaprenyl-hydroxybenzoate decarboxylase, EC 4.1.1.98
   H+ + 3-Octaprenyl-4-hydroxybenzoate → 2-Octaprenylphenol + CO2  (cytoplasm)
   Genes: fig|222.466.peg.2519

38. 2-Octaprenylphenol hydroxylase (anaerobic)
   NAD+ + 2 ATP + 2-Octaprenylphenol + 3 H2O → 3 H+ + 2 ADP + 2 Phosphate + 2-Octaprenyl-6-hydroxyphenol + NADH  (cytoplasm)

39. 2-octaprenyl-6-hydroxyphenol methylase, EC 2.1.1.222
   S-Adenosyl-L-methionine + 2-Octaprenyl-6-hydroxyphenol → H+ + S-Adenosyl-L-homocysteine + 2-Octaprenyl-6-methoxyphenol  (cytoplasm)
   Genes: fig|222.466.peg.6569

40. 2-octaprenyl-6-methoxyphenol hydroxylase (NADPH)
   H+ + O2 + 2-Octaprenyl-6-methoxyphenol + NADPH → NADP+ + H2O + 2-Octaprenyl-6-methoxy-1,4-benzoquinol  (cytoplasm)
   Genes: fig|222.466.peg.7184

41. 2-Octaprenyl-6-methoxy-benzoquinol methylase, EC 2.1.1.201
   S-Adenosyl-L-methionine + 2-Octaprenyl-6-methoxy-1,4-benzoquinol → H+ + S-Adenosyl-L-homocysteine + 2-Octaprenyl-3-methyl-6-methoxy- 1,4-benzoquinol  (cytoplasm)
   Genes: fig|222.466.peg.399

42. 2-Octaprenyl-3-methyl-6-methoxy-1,4-benzoquinol hydroxylase (NADPHl)
   H+ + O2 + NADPH + 2-Octaprenyl-3-methyl-6-methoxy- 1,4-benzoquinol → NADP+ + 2-Octaprenyl-3-methyl-5-hydroxy-6-methoxy-1,4-benzoquinol + H2O  (cytoplasm)
   Genes: fig|222.466.peg.537

43. 3-Dimethylubiquinonol 3-methyltransferase, EC 2.1.1.64
   S-Adenosyl-L-methionine + 2-Octaprenyl-3-methyl-5-hydroxy-6-methoxy-1,4-benzoquinol → H+ + Ubiquinol-8 + S-Adenosyl-L-homocysteine  (cytoplasm)
   Genes: fig|222.466.peg.6569

44. 2-Octaprenylphenol hydroxylase (NADPH)
   H+ + O2 + 2-Octaprenylphenol + NADPH → NADP+ + H2O + 2-Octaprenyl-6-hydroxyphenol  (cytoplasm)
   Genes: fig|222.466.peg.537

45. 1-hydroxy-2-methyl-2-(E)-butenyl 4-diphosphate reductase (ipdp), EC 1.17.1.2
   H+ + 1-hydroxy-2-methyl-2-(E)-butenyl 4-diphosphate + NADH → NAD+ + H2O + Isopentenyl diphosphate  (cytoplasm)
   Genes: fig|222.466.peg.6498

46. Thiazole phosphate synthesis
   IscS with bound sulfur + H+ + 1-deoxy-D-xylulose 5-phosphate + ATP + Dehydroglycine + NADPH → Diphosphate + NADP+ + 2 H2O + 4-Methyl-5-(2-phosphoethyl)-thiazole + AMP + IscS sulfur acceptor protein + CO2  (cytoplasm)
   Genes: fig|222.466.peg.3879 and fig|222.466.peg.1472

47. ISC Cysteine desulfuration
   L-Cysteine + IscS sulfur acceptor protein → IscS with bound sulfur + L-Alanine  (cytoplasm)
   Genes: fig|222.466.peg.3879

48. Alanine transaminase
   Pyridoxal 5'-phosphate + L-Alanine → Pyridoxamine 5'-phosphate + Pyruvate  (cytoplasm)
   Genes: fig|222.466.peg.990 or fig|222.466.peg.6730 or fig|222.466.peg.175

49. Pyridoxamine 5'-phosphate oxidase, EC 1.4.3.5
   O2 + Pyridoxamine 5'-phosphate + H2O → Pyridoxal 5'-phosphate + Ammonium + Hydrogen peroxide  (cytoplasm)
   Genes: fig|222.466.peg.7274

50. D-alanine transaminase
   Pyridoxal 5'-phosphate + D-Alanine → Pyridoxamine 5'-phosphate + Pyruvate  (cytoplasm)
   Genes: fig|222.466.peg.175 or fig|222.466.peg.990 or fig|222.466.peg.6730

51. Hypothetical enyme, EC 3.1.3.74
   Pyridoxamine 5'-phosphate + H2O → Pyridoxamine + Phosphate  (cytoplasm)
   Genes: fig|222.466.peg.1379

52. Pyridoxamine kinase, EC 2.7.1.35
   Pyridoxamine + ATP → H+ + ADP + Pyridoxamine 5'-phosphate  (cytoplasm)
   Genes: fig|222.466.peg.3525

53. Pyridoxal 5-phosphate phosphatase, EC 3.1.3.74
   Pyridoxal 5'-phosphate + H2O → Phosphate + Pyridoxal  (cytoplasm)
   Genes: fig|222.466.peg.1379

54. Pyridoxal kinase, EC 2.7.1.35
   ATP + Pyridoxal → Pyridoxal 5'-phosphate + H+ + ADP  (cytoplasm)
   Genes: fig|222.466.peg.3525

55. 8-amino-7-oxononanoate synthase, EC 2.3.1.47
   Pimeloyl-[acyl-carrier protein] + L-Alanine → 8-Amino-7-oxononanoate + CO2 + Acyl carrier protein  (cytoplasm)
   Genes: fig|222.466.peg.2884

56. Adenosylmethionine-8-amino-7-oxononanoate transaminase, EC 2.6.1.62
   S-Adenosyl-L-methionine + 8-Amino-7-oxononanoate ⇌ 7,8-Diaminononanoate + S-Adenosyl-4-methylthio-2-oxobutanoate  (cytoplasm)
   Genes: fig|222.466.peg.2886

57. Dethiobiotin synthase, EC 6.3.3.3
   ATP + 7,8-Diaminononanoate + CO2 → 3 H+ + ADP + Phosphate + Dethiobiotin  (cytoplasm)
   Genes: fig|222.466.peg.2881

58. Biotin synthase
   S-Adenosyl-L-methionine + [2Fe-2S] iron-sulfur cluster + Dethiobiotin → H+ + L-Methionine + 5'-Deoxyadenosine + [2Fe-1S] desulfurated iron-sulfur cluster + Biotin  (cytoplasm)
   Genes: fig|222.466.peg.2476

59. SUF [2Fe-2S] regeneration
   SufSE with bound sulfur + ATP + H2O + [2Fe-1S] desulfurated iron-sulfur cluster + SufBCD scaffold complex → 5 H+ + SufBCD with bound [2Fe-2S] cluster + ADP + Phosphate + SufSE sulfur acceptor complex  (cytoplasm)
   Genes: fig|222.466.peg.2372

60. SUF [2Fe-2S] Transfer
   4 H+ + SufBCD with bound [2Fe-2S] cluster → SufBCD scaffold complex + [2Fe-2S] iron-sulfur cluster  (cytoplasm)
   Genes: fig|222.466.peg.3881

61. SUF Cysteine desulfuration
   L-Cysteine + SufSE sulfur acceptor complex → SufSE with bound sulfur + L-Alanine  (cytoplasm)
   Genes: fig|222.466.peg.6422

62. ISC [2Fe-2S] regeneration
   IscS with bound sulfur + [2Fe-1S] desulfurated iron-sulfur cluster + IscU scaffold protein → IscU with bound [2Fe-2S] cluster + 4 H+ + IscS sulfur acceptor protein  (cytoplasm)
   Genes: fig|222.466.peg.3879 and fig|222.466.peg.3880

63. ISC [2Fe-2S] Transfer
   IscU with bound [2Fe-2S] cluster + 4 H+ → [2Fe-2S] iron-sulfur cluster + IscU scaffold protein  (cytoplasm)
   Genes: fig|222.466.peg.3881 and fig|222.466.peg.3880

64. ISC [2Fe-2S] Synthesis
   2 IscS with bound sulfur + FADH2 + 2 Fe2+ + IscU scaffold protein → IscU with bound [2Fe-2S] cluster + 6 H+ + 2 IscS sulfur acceptor protein + FAD  (cytoplasm)
   Genes: fig|222.466.peg.3879 and fig|222.466.peg.3880

65. ISC [2Fe-2S] Synthesis II
   IscU with bound [2Fe-2S] cluster + 2 IscS with bound sulfur + FADH2 + 2 Fe2+ → 6 H+ + IscU with two bound [2Fe-2S] clusters + 2 IscS sulfur acceptor protein + FAD  (cytoplasm)
   Genes: fig|222.466.peg.3879 and fig|222.466.peg.3880

66. ISC [4Fe-4S] Reduction
   2 H+ + FADH2 + IscU with two bound [2Fe-2S] clusters → IscU with bound [4Fe-4S] cluster + FAD  (cytoplasm)
   Genes: fig|222.466.peg.3880

67. ISC [4Fe-4S] Transfer
   4 H+ + IscU with bound [4Fe-4S] cluster → IscU scaffold protein + [4Fe-4S] iron-sulfur cluster  (cytoplasm)
   Genes: fig|222.466.peg.3881 and fig|222.466.peg.3880

68. Lipoate synthase
   Octanoate (protein bound) + H+ + NAD+ + 2 S-Adenosyl-L-methionine + [4Fe-4S] iron-sulfur cluster → 2 L-Methionine + 2 5'-Deoxyadenosine + 2 Fe2+ + Lipoate (protein bound) + [2Fe-2S] iron-sulfur cluster + NADH  (cytoplasm)
   Genes: fig|222.466.peg.1256

69. 5'-deoxyadenosine nuclosidase
   5'-Deoxyadenosine + H2O → 5'-deoxyribose + Adenine  (cytoplasm)

70. Ferrochelatase, EC 4.99.1.1
   Protoporphyrin + Fe2+ → 2 H+ + Protoheme  (cytoplasm)
   Genes: fig|222.466.peg.7127

71. Sirohydrochlorin ferrochelatase, EC 4.99.1.4
   Fe2+ + Sirohydrochlorin → 3 H+ + Siroheme  (cytoplasm)
   Genes: fig|222.466.peg.2510

72. Iron-sulfur cluster repair
   Fe2+ + [3Fe-4S] damaged iron-sulfur cluster → [4Fe-4S] iron-sulfur cluster  (cytoplasm)

73. Iron-sulfur cluster damage (peroxide, spontaneous)
   2 H+ + Hydrogen peroxide + 2 [4Fe-4S] iron-sulfur cluster → 2 Iron (Fe3+) + 2 H2O + 2 [3Fe-4S] damaged iron-sulfur cluster  (cytoplasm)
   Genes: none (spontaneous)

74. Fe(III) reduction
   FADH2 + 2 Iron (Fe3+) → 2 H+ + 2 Fe2+ + FAD  (cytoplasm)
   Genes: fig|222.466.peg.6121

75. Iron-sulfur cluster damage (nitrous oxide, spontaneous)
   2 H+ + 2 Nitric oxide + 2 [4Fe-4S] iron-sulfur cluster → Nitrous oxide + 2 Iron (Fe3+) + H2O + 2 [3Fe-4S] damaged iron-sulfur cluster  (cytoplasm)
   Genes: none (spontaneous)

76. MoaD sulfuration (nadh, assumed)
   IscS with bound sulfur + MoaD Protein with bound AMP + NADH → NAD+ + MoaD Protein with thiocarboxylate + AMP + IscS sulfur acceptor protein  (cytoplasm)
   Genes: fig|222.466.peg.2465 and fig|222.466.peg.3879

77. Molybdopterin synthase
   Cyclic pyranopterin monophosphate + Copper + 2 MoaD Protein with thiocarboxylate → 5 H+ + Molybdopterin + 2 MoaD Protein with carboxylate  (cytoplasm)
   Genes: fig|222.466.peg.7255

78. Molybdopterin synthase sulfurylase
   H+ + ATP + MoaD Protein with carboxylate → MoaD Protein with bound AMP + Diphosphate  (cytoplasm)
   Genes: fig|222.466.peg.1472

79. Molybdopterin adenylyltransferase, EC 2.7.7.75
   H+ + Molybdopterin + ATP → Adenylated molybdopterin + Diphosphate  (cytoplasm)
   Genes: fig|222.466.peg.2563

80. Bis-molybdenum cofactor synthase
   Adenylated molybdopterin + Molybdenum cofactor → Bis-molybdenum cofactor + Copper + AMP  (cytoplasm)
   Genes: fig|222.466.peg.2462

81. Bis-molybdopterin guanine dinucleotide synthase (single GDP)
   H+ + Bis-molybdenum cofactor + GTP → Bis-molybdopterin mono-guanine dinucleotide + Diphosphate  (cytoplasm)
   Genes: (fig|222.466.peg.4694 and fig|222.466.peg.2460) or fig|222.466.peg.2460

82. Bis-molybdopterin guanine dinucleotide synthase
   H+ + Bis-molybdopterin mono-guanine dinucleotide + GTP → Bis-molybdopterin guanine dinucleotide + Diphosphate  (cytoplasm)
   Genes: (fig|222.466.peg.4694 and fig|222.466.peg.2460) or fig|222.466.peg.2460

83. Tungsten bispterin cofactor synthase
   Tungsten binding cofactor + Adenylated molybdopterin → Tungsten bispterin cofactor + Copper + AMP  (cytoplasm)
   Genes: fig|222.466.peg.2462

84. Tungsten bispterin guanine dinucleotide synthase (single GDP)
   H+ + Tungsten bispterin cofactor + GTP → Diphosphate + Tungsten bispterin cofactor mono-guanine dinucleotide  (cytoplasm)
   Genes: (fig|222.466.peg.4694 and fig|222.466.peg.2460) or fig|222.466.peg.2460

85. Tungsten bispterin guanine dinucleotide synthase
   H+ + Tungsten bispterin cofactor mono-guanine dinucleotide + GTP → Tungsten bispterin cofactor guanine dinucleotide + Diphosphate  (cytoplasm)
   Genes: (fig|222.466.peg.4694 and fig|222.466.peg.2460) or fig|222.466.peg.2460

86. Tungsten pterin cofactor synthase
   2 H+ + Adenylated molybdopterin + Tungstate → Tungsten binding cofactor + Copper + H2O + AMP  (cytoplasm)
   Genes: fig|222.466.peg.2462

87. Molybdenum cofactor synthase
   2 H+ + Adenylated molybdopterin + Molybdate → Copper + H2O + AMP + Molybdenum cofactor  (cytoplasm)
   Genes: fig|222.466.peg.2462

88. Molybdopterin guanine dinucleotide synthase
   H+ + GTP + Molybdenum cofactor → Molybdopterin guanine dinucleotide + Diphosphate  (cytoplasm)
   Genes: (fig|222.466.peg.4694 and fig|222.466.peg.2460) or fig|222.466.peg.2460

89. Molybdopterin cytidine dinucleotide synthase
   H+ + CTP + Molybdenum cofactor → Diphosphate + Molybdopterin cytosine dinucleotide  (cytoplasm)

90. Pyridoxine 5'-phosphate synthase
   NAD+ + O-Phospho-4-hydroxy-L-threonine + 1-deoxy-D-xylulose 5-phosphate → H+ + Phosphate + Pyridoxine 5'-phosphate + 2 H2O + NADH + CO2  (cytoplasm)
   Genes: fig|222.466.peg.6430 and fig|222.466.peg.2866

91. Pyridoxine 5-phosphate phosphatase, EC 3.1.3.74
   Pyridoxine 5'-phosphate + H2O → Pyridoxine + Phosphate  (cytoplasm)
   Genes: fig|222.466.peg.1379

92. Pyridoxine kinase, EC 2.7.1.35
   Pyridoxine + ATP → H+ + ADP + Pyridoxine 5'-phosphate  (cytoplasm)
   Genes: fig|222.466.peg.3525

93. Pyridoxine 5'-phosphate oxidase, EC 1.4.3.5
   O2 + Pyridoxine 5'-phosphate → Pyridoxal 5'-phosphate + Hydrogen peroxide  (cytoplasm)
   Genes: fig|222.466.peg.7274

94. Pyridoxine 5'-phosphate oxidase (anaerboic
   NAD+ + Pyridoxine 5'-phosphate → Pyridoxal 5'-phosphate + H+ + NADH  (cytoplasm)

95. GTP cyclohydrolase II (25drapp), EC 3.5.4.25
   3 H2O + GTP → 2 H+ + Diphosphate + Formate + 2,5-Diamino-6-(ribosylamino)-4-(3H)-pyrimidinone 5'-phosphate  (cytoplasm)
   Genes: fig|222.466.peg.2042

96. Diaminohydroxyphosphoribosylaminopryrimidine deaminase (25drapp), EC 3.5.4.26
   H+ + H2O + 2,5-Diamino-6-(ribosylamino)-4-(3H)-pyrimidinone 5'-phosphate → 5-Amino-6-(5'-phosphoribosylamino)uracil + Ammonium  (cytoplasm)
   Genes: fig|222.466.peg.171

97. 5-amino-6-(5-phosphoribosylamino)uracil reductase, EC 1.1.1.193
   H+ + 5-Amino-6-(5'-phosphoribosylamino)uracil + NADPH → NADP+ + 5-Amino-6-(5'-phosphoribitylamino)uracil  (cytoplasm)
   Genes: fig|222.466.peg.171

98. Pyrimidine phosphatase, EC 3.1.3.104, 3.1.3.-
   H2O + 5-Amino-6-(5'-phosphoribitylamino)uracil → Phosphate + 4-(1-D-Ribitylamino)-5-aminouracil  (cytoplasm)

99. 4-amino-4-deoxychorismate synthase, EC 2.6.1.85
   Chorismate + L-Glutamine → L-Glutamate + 4-amino-4-deoxychorismate  (cytoplasm)
   Genes: fig|222.466.peg.546 and (fig|222.466.peg.7248 or fig|222.466.peg.7248)

100. 4-aminobenzoate synthase, EC 4.1.3.38
   4-amino-4-deoxychorismate → H+ + Pyruvate + 4-Aminobenzoate  (cytoplasm)
   Genes: fig|222.466.peg.7249

101. Dihydropteroate synthase, EC 2.5.1.15
   6-hydroxymethyl-dihydropterin pyrophosphate + 4-Aminobenzoate → Diphosphate + Dihydropteroate  (cytoplasm)
   Genes: fig|222.466.peg.2691

102. Dihydrofolate synthase, EC 6.3.2.12, 6.3.2.17
   ATP + L-Glutamate + Dihydropteroate → H+ + ADP + Phosphate + 7,8-Dihydrofolate  (cytoplasm)
   Genes: fig|222.466.peg.5426

103. Dihydrofolate reductase, EC 1.5.1.3
   H+ + NADPH + 7,8-Dihydrofolate ⇌ 5,6,7,8-Tetrahydrofolate + NADP+  (cytoplasm)
   Genes: fig|222.466.peg.1944

104. P-aminobenzoyl-glutamate hydrolase
   H2O + 4-aminobenzoyl-glutamate ⇌ L-Glutamate + 4-Aminobenzoate  (cytoplasm)
   Genes: fig|222.466.peg.6472

105. Glutamyl-tRNA synthetase, EC 6.1.1.17, 6.1.1.24
   ATP + L-Glutamate + TRNA (Glu) → L-Glutamyl-tRNA(Glu) + Diphosphate + AMP  (cytoplasm)
   Genes: fig|222.466.peg.207

106. Glutamyl-tRNA reductase, EC 1.2.1.70
   H+ + L-Glutamyl-tRNA(Glu) + NADPH → L-Glutamate 1-semialdehyde + NADP+ + TRNA (Glu)  (cytoplasm)
   Genes: fig|222.466.peg.1517

107. Glutamate-1-semialdehyde aminotransferase, EC 5.4.3.8
   L-Glutamate 1-semialdehyde ⇌ 5-Amino-4-oxopentanoate  (cytoplasm)
   Genes: fig|222.466.peg.266

108. Porphobilinogen synthase, EC 4.2.1.24
   2 5-Amino-4-oxopentanoate → H+ + 2 H2O + Porphobilinogen  (cytoplasm)
   Genes: fig|222.466.peg.1147

109. Hydroxymethylbilane synthase, EC 2.5.1.61, 4.3.1.8
   H2O + 4 Porphobilinogen → 4 Ammonium + Hydroxymethylbilane  (cytoplasm)
   Genes: fig|222.466.peg.6381

110. Uroporphyrinogen-III synthase, EC 4.2.1.75
   Hydroxymethylbilane → Uroporphyrinogen III + H2O  (cytoplasm)
   Genes: fig|222.466.peg.6380

111. Uroporphyrinogen decarboxylase (uroporphyrinogen III), EC 4.1.1.37
   4 H+ + Uroporphyrinogen III → Coproporphyrinogen III + 4 CO2  (cytoplasm)
   Genes: fig|222.466.peg.507

112. Oxygen Independent coproporphyrinogen-III oxidase, EC 1.3.98.3, 1.3.99.22
   2 S-Adenosyl-L-methionine + Coproporphyrinogen III → 2 L-Methionine + 2 5'-Deoxyadenosine + Protoporphyrinogen IX + 2 CO2  (cytoplasm)
   Genes: fig|222.466.peg.5911

113. Protoporphyrinogen oxidase (aerobic), EC 1.3.3.4
   1.5 O2 + Protoporphyrinogen IX → Protoporphyrin + 3 H2O  (cytoplasm)
   Genes: fig|222.466.peg.3703

114. Protoporphyrinogen oxidase (anaerobic), EC 1.3.3.4
   3 Fumarate + Protoporphyrinogen IX → Protoporphyrin + 3 Succinate  (cytoplasm)

115. Coproporphyrinogen oxidase (O2 required), EC 1.3.3.3
   2 H+ + O2 + Coproporphyrinogen III → 2 H2O + Protoporphyrinogen IX + 2 CO2  (cytoplasm)
   Genes: fig|222.466.peg.6178

116. Uroporphyrinogen methyltransferase, EC 2.1.1.107
   2 S-Adenosyl-L-methionine + Uroporphyrinogen III → H+ + Dihydrosirohydrochlorin + 2 S-Adenosyl-L-homocysteine  (cytoplasm)
   Genes: fig|222.466.peg.2510 or fig|222.466.peg.6379

117. Sirohydrochlorin dehydrogenase (NAD), EC 1.3.1.76
   NAD+ + Dihydrosirohydrochlorin → H+ + Sirohydrochlorin + NADH  (cytoplasm)
   Genes: fig|222.466.peg.2510

118. O-Phospho-4-hydroxy-L-threonine:2-oxoglutarate aminotransferase, EC 2.6.1.52
   2-Oxo-3-hydroxy-4-phosphobutanoate + L-Glutamate ⇌ 2-Oxoglutarate + O-Phospho-4-hydroxy-L-threonine  (cytoplasm)
   Genes: fig|222.466.peg.6566

119. Gamma-glutamylcysteine synthetase, EC 6.3.2.2
   L-Cysteine + ATP + L-Glutamate → H+ + ADP + Phosphate + Gamma-L-Glutamyl-L-cysteine  (cytoplasm)
   Genes: fig|222.466.peg.438

120. Glutathione synthetase, EC 6.3.2.3
   ATP + Glycine + Gamma-L-Glutamyl-L-cysteine → H+ + Reduced glutathione + ADP + Phosphate  (cytoplasm)
   Genes: fig|222.466.peg.5905

121. FAD reductase, EC 1.5.1.37, 1.5.1.36, 1.5.1.45
   H+ + NADH + FAD → FADH2 + NAD+  (cytoplasm)
   Genes: fig|222.466.peg.6121

122. GTP diphosphokinase, EC 2.7.6.5
   ATP + GTP → H+ + Guanosine 3'-diphosphate 5'-triphosphate + AMP  (cytoplasm)
   Genes: fig|222.466.peg.6797

123. Guanosine-5'-triphosphate,3'-diphosphate diphosphatase, EC 3.6.1.40, 3.6.1.11
   Guanosine 3'-diphosphate 5'-triphosphate + H2O → H+ + Phosphate + Guanosine 3',5'-bis(diphosphate)  (cytoplasm)
   Genes: fig|222.466.peg.2697 or fig|222.466.peg.2696

124. Guanosine-3',5'-bis(diphosphate) 3'-diphosphatase, EC 3.1.7.2
   H2O + Guanosine 3',5'-bis(diphosphate) → GDP + Diphosphate  (cytoplasm)
   Genes: fig|222.466.peg.5183

125. Guanosine 3'-diphosphate 5'-triphosphate 3'-diphosphatase, EC 3.1.7.2
   Guanosine 3'-diphosphate 5'-triphosphate + H2O → Diphosphate + GTP  (cytoplasm)
   Genes: fig|222.466.peg.5183

126. NAD nucleosidase, EC 3.5.1.-, 3.2.2.5, 3.2.2.6
   NAD+ + H2O → H+ + ADPribose + Nicotinamide  (cytoplasm)
   Genes: fig|222.466.peg.373

127. Nicotinamidase, EC 3.5.1.19
   Nicotinamide + H2O → Ammonium + Nicotinate  (cytoplasm)
   Genes: fig|222.466.peg.1170

128. Nicotinic acid mononucleotide pyrophosphorylase, EC 6.3.4.21
   ATP + H2O + 5-Phospho-alpha-D-ribose 1-diphosphate + Nicotinate → ADP + Phosphate + Diphosphate + Nicotinate D-ribonucleotide  (cytoplasm)
   Genes: fig|222.466.peg.6802

129. Hydroxyethylthiazole kinase, EC 2.7.1.50
   ATP + 4-Methyl-5-(2-hydroxyethyl)-thiazole → H+ + ADP + 4-Methyl-5-(2-phosphoethyl)-thiazole  (cytoplasm)
   Genes: fig|222.466.peg.3928

130. Acyl-carrier protein synthase, EC 2.7.8.7
   Apoprotein + CoA → H+ + Adenosine 3',5'-bisphosphate + Acyl carrier protein  (cytoplasm)
   Genes: fig|222.466.peg.2867

131. Aspartate 1-decarboxylase, EC 4.1.1.15, 4.1.1.11
   H+ + L-Aspartate → Beta-Alanine + CO2  (cytoplasm)
   Genes: fig|222.466.peg.6122

132. Pantothenate synthase, EC 6.3.2.1
   Beta-Alanine + ATP + (R)-Pantoate → H+ + (R)-Pantothenate + Diphosphate + AMP  (cytoplasm)
   Genes: fig|222.466.peg.330

133. Pantothenate kinase, EC 2.7.1.33
   (R)-Pantothenate + ATP → H+ + ADP + D-4'-Phosphopantothenate  (cytoplasm)
   Genes: fig|222.466.peg.1231

134. Phosphopantothenate-cysteine ligase, EC 6.3.2.5
   CTP + L-Cysteine + D-4'-Phosphopantothenate → H+ + Diphosphate + CMP + N-((R)-4-Phosphopantothenoyl)-L-cysteine  (cytoplasm)
   Genes: fig|222.466.peg.3807

135. Phosphopantothenoylcysteine decarboxylase, EC 4.1.1.36
   H+ + N-((R)-4-Phosphopantothenoyl)-L-cysteine → Pantetheine 4'-phosphate + CO2  (cytoplasm)
   Genes: fig|222.466.peg.3807

136. Pantetheine-phosphate adenylyltransferase, EC 2.7.7.3
   H+ + Pantetheine 4'-phosphate + ATP → Diphosphate + Dephospho-CoA  (cytoplasm)
   Genes: fig|222.466.peg.2026

137. Dephospho-CoA kinase, EC 2.7.1.24
   ATP + Dephospho-CoA → H+ + ADP + CoA  (cytoplasm)
   Genes: fig|222.466.peg.326

138. NAD synthase (nh3), EC 6.3.5.1, 6.3.1.5
   Ammonium + ATP + Deamino-NAD+ → H+ + NAD+ + Diphosphate + AMP  (cytoplasm)
   Genes: fig|222.466.peg.5572

139. Adenosyl cobinamide kinase, EC 2.7.1.156
   ATP + Adenosyl cobinamide → H+ + ADP + Adenosyl cobinamide phosphate  (cytoplasm)
   Genes: fig|222.466.peg.1162

140. 1-Deoxy-D-xylulose kinase, EC 2.7.1
   1-deoxy-D-xylulose + ATP → H+ + ADP + 1-deoxy-D-xylulose 5-phosphate  (cytoplasm)
   Genes: fig|222.466.peg.335

141. 3-methyl-2-oxobutanoate hydroxymethyltransferase, EC 2.1.2.11
   3-Methyl-2-oxobutanoate + 5,10-Methylenetetrahydrofolate + H2O → 5,6,7,8-Tetrahydrofolate + 2-Dehydropantoate  (cytoplasm)
   Genes: fig|222.466.peg.664

142. 2-dehydropantoate 2-reductase, EC 1.1.1.169
   H+ + 2-Dehydropantoate + NADPH → NADP+ + (R)-Pantoate  (cytoplasm)
   Genes: fig|222.466.peg.929

143. Thiamine kinase, EC 2.7.1.89
   ATP + Thiamin → H+ + ADP + Thiamin monophosphate  (cytoplasm)
   Genes: fig|222.466.peg.264 or fig|222.466.peg.1322

144. (L-seryl)adenylate synthase
   H+ + L-Serine + ATP ⇌ Diphosphate + L-seryl-AMP  (cytoplasm)
   Genes: fig|222.466.peg.3549

145. Biotin sulfoxide reductase, EC 1.-.-.-
   H+ + NADPH + D-biotin d-sulfoxide → NADP+ + H2O + Biotin  (cytoplasm)
   Genes: fig|222.466.peg.2210

146. Biotin sulfoxide reductase
   H+ + NADH + D-biotin d-sulfoxide → NAD+ + H2O + Biotin  (cytoplasm)
   Genes: fig|222.466.peg.5719

147. GTP cyclohydrolase I, EC 3.5.4.16
   H2O + GTP → H+ + 2-Amino-4-hydroxy-6-(erythro-1,2,3-trihydroxypropyl)dihydropteridine triphosphate + Formate  (cytoplasm)
   Genes: fig|222.466.peg.6442 or fig|222.466.peg.6441 or fig|222.466.peg.4625

148. Dihydroneopterin triphosphate pyrophosphatase, EC 3.6.1.67
   H2O + 2-Amino-4-hydroxy-6-(erythro-1,2,3-trihydroxypropyl)dihydropteridine triphosphate → H+ + Dihydroneopterin monophosphate + Diphosphate  (cytoplasm)
   Genes: fig|222.466.peg.305

149. Dihydroneopterin monophosphate dephosphorylase, EC 3.6.1.-
   Dihydroneopterin monophosphate + H2O → Phosphate + Dihydroneopterin  (cytoplasm)

150. Dihydroneopterin epimerase
   Dihydroneopterin ⇌ Dihydromonapterin  (cytoplasm)
   Genes: fig|222.466.peg.533

151. Dihydroneopterin aldolase reversible, EC 4.1.2.25
   Dihydroneopterin ⇌ 6-hydroxymethyl dihydropterin + Glycolaldehyde  (cytoplasm)
   Genes: fig|222.466.peg.533

152. 6-hydroxymethyl-dihydropterin pyrophosphokinase, EC 2.7.6.3
   ATP + 6-hydroxymethyl dihydropterin → H+ + 6-hydroxymethyl-dihydropterin pyrophosphate + AMP  (cytoplasm)
   Genes: fig|222.466.peg.7315

153. 6-carboxy-5,6,7,8-tetrahydropterin synthase, EC 4.1.2.50
   H2O + 2-Amino-4-hydroxy-6-(erythro-1,2,3-trihydroxypropyl)dihydropteridine triphosphate → H+ + Inorganic triphosphate + 6-carboxy-5,6,7,8-tetrahydropterin + Acetaldehyde  (cytoplasm)
   Genes: fig|222.466.peg.4578

154. L-aspartate oxidase
   L-Aspartate + Ubiquinone-8 → H+ + Ubiquinol-8 + Iminoaspartate  (cytoplasm)
   Genes: fig|222.466.peg.671 or fig|222.466.peg.671

155. Quinolinate synthase, EC 2.5.1.72
   Dihydroxyacetone phosphate + Iminoaspartate → Quinolinate + Phosphate + 2 H2O  (cytoplasm)
   Genes: fig|222.466.peg.670

156. Nicotinate-nucleotide diphosphorylase (carboxylating), EC 2.4.2.19
   2 H+ + Quinolinate + 5-Phospho-alpha-D-ribose 1-diphosphate → Diphosphate + Nicotinate D-ribonucleotide + CO2  (cytoplasm)
   Genes: fig|222.466.peg.90

157. L-aspartate oxidase, EC 1.5.99
   L-Aspartate + Fumarate → H+ + Iminoaspartate + Succinate  (cytoplasm)
   Genes: fig|222.466.peg.671 or fig|222.466.peg.671

158. L-aspartate oxidase, EC 1.4.3.16
   L-Aspartate + O2 → H+ + Hydrogen peroxide + Iminoaspartate  (cytoplasm)
   Genes: fig|222.466.peg.671 or fig|222.466.peg.671

159. GDP diphosphokinase, EC 2.7.6.5
   ATP + GDP → H+ + Guanosine 3',5'-bis(diphosphate) + AMP  (cytoplasm)
   Genes: fig|222.466.peg.6797

160. NADP phosphatase, EC 3.1.3.2, 3.1.3.-, 3.1.3.1
   NADP+ + H2O → NAD+ + Phosphate  (cytoplasm)
   Genes: fig|222.466.peg.3179

161. Erythrose 4-phosphate dehydrogenase, EC 1.2.1.72
   NAD+ + D-Erythrose 4-phosphate + H2O ⇌ 2 H+ + NADH + 4-Phospho-D-erythronate  (cytoplasm)
   Genes: fig|222.466.peg.2537

162. Erythronate 4-phosphate (4per) dehydrogenase, EC 1.1.1.290
   NAD+ + 4-Phospho-D-erythronate ⇌ H+ + 2-Oxo-3-hydroxy-4-phosphobutanoate + NADH  (cytoplasm)
   Genes: fig|222.466.peg.973 or fig|222.466.peg.535 or fig|222.466.peg.425 or fig|222.466.peg.408 or fig|222.466.peg.19 or fig|222.466.peg.5753 or fig|222.466.peg.5017 or fig|222.466.peg.4204 or fig|222.466.peg.3725 or fig|222.466.peg.3647

163. 4-amino-2-methyl-5-phosphomethylpyrimidine synthetase
   NAD+ + 5-amino-1-(5-phospho-D-ribosyl)imidazole + H2O → 3 H+ + 4-Amino-2-methyl-5-phosphomethylpyrimidine + NADH + 2 Formate  (cytoplasm)
   Genes: fig|222.466.peg.1475

164. FAD reductase, EC 1.5.1.45, 1.5.1.30
   H+ + NADPH + FAD → FADH2 + NADP+  (cytoplasm)
   Genes: fig|222.466.peg.2622

165. Glutathione hydralase (periplasmic), EC 3.4.19.13
   H2O + Reduced glutathione → Cys Gly + L-Glutamate  (periplasm)
   Genes: fig|222.466.peg.7294

166. S-adenosylmethione:2-demthylmenaquinole methyltransferase (menaquinone 8), EC 2.1.1.163
   S-Adenosyl-L-methionine + 2-Demethylmenaquinol 8 → H+ + S-Adenosyl-L-homocysteine + Menaquinol 8  (cytoplasm)
   Genes: fig|222.466.peg.399

167. Malonyl-CoA methyltransferase
   S-Adenosyl-L-methionine + Malonyl CoA → Malonyl-CoA methyl ester + S-Adenosyl-L-homocysteine  (cytoplasm)
   Genes: fig|222.466.peg.2882

168. 3-Oxo-glutaryl-[ACP] methyl ester synthase
   H+ + Malonyl-CoA methyl ester + Malonyl-[acyl-carrier protein] → 3-Oxo-glutaryl-[acyl-carrier protein] methyl ester + CoA + CO2  (cytoplasm)
   Genes: fig|222.466.peg.6775

169. 3-Oxo-glutaryl-[ACP] methyl ester reductase
   H+ + 3-Oxo-glutaryl-[acyl-carrier protein] methyl ester + NADPH → 3-Hydroxyglutaryl-[acyl-carrier protein] methyl ester + NADP+  (cytoplasm)
   Genes: fig|222.466.peg.6773

170. 3-Oxo-glutaryl-[ACP] methyl ester dehydratase, EC 4.2.1.59
   3-Hydroxyglutaryl-[acyl-carrier protein] methyl ester → Enoylglutaryl-[acyl-carrier protein] methyl ester + H2O  (cytoplasm)
   Genes: fig|222.466.peg.5830 or fig|222.466.peg.5402

171. Enoylglutaryl-[ACP] methyl ester reductase, EC 1.3.1.10
   H+ + Enoylglutaryl-[acyl-carrier protein] methyl ester + NADPH → Glutaryl-[acyl-carrier protein] methyl ester + NADP+  (cytoplasm)
   Genes: fig|222.466.peg.2543

172. 3-Oxo-pimeloyl-[ACP] methyl ester synthase
   H+ + Glutaryl-[acyl-carrier protein] methyl ester + Malonyl-[acyl-carrier protein] → 3-Oxo-pimeloyl-[acyl-carrier protein] methyl ester + CO2 + Acyl carrier protein  (cytoplasm)
   Genes: fig|222.466.peg.6771

173. 3-Oxo-pimeloyl-[ACP] methyl ester reductase
   H+ + 3-Oxo-pimeloyl-[acyl-carrier protein] methyl ester + NADPH → 3-Hydroxypimeloyl-[acyl-carrier protein] methyl ester + NADP+  (cytoplasm)
   Genes: fig|222.466.peg.6773

174. 3-Oxo-pimeloyl-[ACP] methyl ester dehydratase, EC 4.2.1.59
   3-Hydroxypimeloyl-[acyl-carrier protein] methyl ester → Enoylpimeloyl-[acyl-carrier protein] methyl ester + H2O  (cytoplasm)
   Genes: fig|222.466.peg.5830 or fig|222.466.peg.5402

175. Enoylpimeloyl-[ACP] methyl ester reductase, EC 1.3.1.10
   H+ + Enoylpimeloyl-[acyl-carrier protein] methyl ester + NADPH → Pimeloyl-[acyl-carrier protein] methyl ester + NADP+  (cytoplasm)
   Genes: fig|222.466.peg.2543

176. Pimeloyl-[ACP] methyl ester esterase, EC 3.1.1.85
   Pimeloyl-[acyl-carrier protein] methyl ester + H2O → Pimeloyl-[acyl-carrier protein] + Methanol  (cytoplasm)
   Genes: fig|222.466.peg.2883

177. 7-cyano-7-carbaguanine synthase, EC 6.3.4.20
   Ammonium + ATP + 7-deaza-7-carboxyguanine → 7-cyano-7-carbaguanine + H+ + ADP + Phosphate + H2O  (cytoplasm)
   Genes: fig|222.466.peg.1568

178. 7-cyano-7-deazaguanine reductase, EC 1.7.1.13
   7-cyano-7-carbaguanine + 3 H+ + 2 NADPH → 7-aminomethyl-7-deazaguanine + 2 NADP+  (cytoplasm)
   Genes: fig|222.466.peg.2876

179. SUF [4Fe-4S] Transfer
   4 H+ + SufBCD with bound [4Fe-4S] cluster → SufBCD scaffold complex + [4Fe-4S] iron-sulfur cluster  (cytoplasm)
   Genes: fig|222.466.peg.3881

180. Cyclic pyranopterin monophosphate synthase, EC 4.1.99.18
   H2O + GTP → Cyclic pyranopterin monophosphate + Diphosphate  (cytoplasm)
   Genes: fig|222.466.peg.4692 and fig|222.466.peg.2466

181. Lipoyl(octanoyl) transferase
   H+ + Octanoyl-ACP (n-C8:0ACP) → Octanoate (protein bound) + Acyl carrier protein  (cytoplasm)
   Genes: fig|222.466.peg.1241

182. Lipoate-ATP adenylate transferase, EC 6.3.1.20, 2.7.7.63
   ATP + Lipoate → Diphosphate + Lipoyl-AMP  (cytoplasm)
   Genes: fig|222.466.peg.5361

183. 2-succinyl-6-hydroxy-2,4-cyclohexadiene 1-carboxylate synthase, EC 4.2.99.20
   2-succinyl-5-enolpyruvyl-6-hydroxy-3-cyclohexene-1-carboxylate → 2-Succinyl-6-hydroxy-2,4-cyclohexadiene-1-carboxylate + Pyruvate  (cytoplasm)
   Genes: fig|222.466.peg.6251

184. O-succinylbenzoate-CoA synthase, EC 4.2.1.113
   2-Succinyl-6-hydroxy-2,4-cyclohexadiene-1-carboxylate → O-Succinylbenzoate + H2O  (cytoplasm)
   Genes: fig|222.466.peg.4730

185. 1,4-dihydroxy-2-napthoyl-CoA synthase
   H+ + O-Succinylbenzoyl-CoA → H2O + 1,4-dihydroxy-2-napthoyl-CoA  (cytoplasm)
   Genes: fig|222.466.peg.5776

186. 1,4-dihydroxy-2-napthoyl-CoA thioesterase
   H2O + 1,4-dihydroxy-2-napthoyl-CoA → H+ + 1,4-Dihydroxy-2-naphthoate + CoA  (cytoplasm)
   Genes: fig|222.466.peg.28

187. Tyrosine lyase, EC 4.1.99.19
   L-Tyrosine + S-Adenosyl-L-methionine + NADPH → H+ + P-Cresol + L-Methionine + 5'-Deoxyadenosine + NADP+ + Dehydroglycine  (cytoplasm)
   Genes: fig|222.466.peg.389

188. 4-Hydroxy-L-threonine kinase, EC 2.7.1
   ATP + 4-Hydroxy-L-threonine → H+ + ADP + O-Phospho-4-hydroxy-L-threonine  (cytoplasm)

189. Chorismate pyruvate lyase, EC 4.1.3.40
   Chorismate → 4-Hydroxybenzoate + Pyruvate  (cytoplasm)

Subsystem: Cofactor and Prosthetic Group Biosynthesis